Glutathione metabolism in [Clostridium] clostridioforme 1 (metagenomic species pangenome msp_0020)
Subsystem of Gut microbiome atlas model msp_0020, a genome-scale metabolic model of [Clostridium] clostridioforme 1 (metagenomic species pangenome msp_0020). It holds 10 reactions.
The model file names no subsystems; reactions are grouped by the subsystem or pathway that their identifiers have in BiGG, VMH, KEGG or MetaCyc, so a group may be only a fragment of its pathway.

- NADP + Isocitrate → NADPH + CO2 + 2-Oxoglutarate in the cytosol. Isocitrate:NADP+ oxidoreductase (decarboxylating) (EC 1.1.1.42), no gene assigned.
- H2O + GSH ⇌ L-Glutamate + Cys-Gly in the cytosol. glutathione hydralase (periplasmic) (EC 2.3.2.2, 3.4.11.4), no gene assigned.
- ATP + L-Glutamate + L-Cysteine → ADP + Phosphate + H+ + gamma-Glutamylcysteine in the cytosol. L-Glutamate:L-cysteine gamma-ligase (ADP-forming) (EC 6.3.2.2), no gene assigned.
- gamma-Glutamylcysteine → L-Cysteine + 5-Oxoproline in the cytosol. (5-L-Glutamyl)-L-amino-acid 5-glutamyltransferase (cyclizing) (EC 2.3.2.4), no gene assigned.
- H2O + Cys-Gly ⇌ Glycine + L-Cysteine in the cytosol. membrane alanyl aminopeptidase (EC 3.4.11.2, 3.4.11.1, 3.4.11.23, 3.4.13.3), no gene assigned.
- (5-L-Glutamyl)-L-amino acid → 5-Oxoproline + L-Amino acid in the cytosol. (5-L-Glutamyl)-L-amino-acid 5-glutamyltransferase (cyclizing) (EC 2.3.2.4), no gene assigned.
- TSH + ROOH → H2O + TSST + ROH in the cytosol. trypanothione:hydroperoxide oxidoreductase (EC 1.11.1.15), no gene assigned.
- 2 H+ + ROOH + Tryparedoxin → H2O + ROH + Tryparedoxin disulfide in the cytosol. tryparedoxin:hydroperoxide oxidoreductase (EC 1.11.1.15, 1.11.1.-), no gene assigned.
- H2O + 2'-Deoxyribonucleoside diphosphate + Tryparedoxin disulfide → 2 H+ + Ribonucleoside diphosphate + Tryparedoxin in the cytosol. 2'-deoxyribonucleoside-diphosphate:tryparedoxin-disulfide (EC 1.17.4.1), no gene assigned.
- TSH + Ribonucleoside diphosphate → H2O + TSST + 2'-Deoxyribonucleoside diphosphate in the cytosol. 2'-deoxyribonucleoside-diphosphate:trypanothione-disulfide (EC 1.17.4.1), no gene assigned.